One subsystem of Path2Models BMID000000141049, a genome-scale metabolic model of Shewanella pealeana (strain ATCC 700345 / ANG-SQ1): 2 reactions and 4 genes.
The model assigns no subsystems; reactions are grouped by the KEGG pathway of their KEGG reaction, so a group may be only a fragment of its pathway. Arrows are two-way because the pipeline did not curate directions.

- H(+) + NADH(2-) + 1-naphthaldehyde ⇌ (1-naphthyl)methanol + NAD(+) in the intracellular. 1-hydroxymethylnaphthalene:NAD+ oxidoreductase (EC 1.1.1.1), encoded by Spea_0269 or Spea_1152 or Spea_2044 or Spea_3021.
- H(+) + NADH(2-) + 2-naphthaldehyde ⇌ (2-naphthyl)methanol + NAD(+) in the intracellular. (2-naphthyl)methanol:NAD+ oxidoreductase (EC 1.1.1.1, 1.1.1.90), encoded by Spea_0269 or Spea_1152 or Spea_2044 or Spea_3021.

Genes: Spea_0269, Spea_1152, Spea_2044, Spea_3021

Subsystem: Naphthalene degradation